# Biosynthesis of nucleotide sugars - Brachyspira hyodysenteriae B204
KEGG pathway bhyb01250
Organism: Brachyspira hyodysenteriae B204 (Prokaryotes > Bacteria > Spirochaetota > Brachyspira)
Genes are placed on KEGG's reference pathway by orthology. The organism may not use every step.
Only part of this genome's gene assignments is listed here.
Class: Pathway map

CMP-KDO biosynthesis, ribulose-5P => CMP-KDO (module M00063, complete in this genome):
(1) D-Ribulose 5-phosphate => D-Arabinose 5-phosphate. Reaction R01530.
(2) D-Arabinose 5-phosphate => 3-Deoxy-D-manno-octulosonate 8-phosphate. 3-Deoxy-D-manno-octulosonate 8-phosphate + Orthophosphate <=> Phosphoenolpyruvate + D-Arabinose 5-phosphate + H2O (R03254, EC 2.5.1.55). Catalysed by 2-dehydro-3-deoxyphosphooctonate aldolase (KDO 8-P synthase): kdsA (B204_002501).
(3) 3-Deoxy-D-manno-octulosonate 8-phosphate => 3-Deoxy-D-manno-octulosonate. 3-Deoxy-D-manno-octulosonate 8-phosphate + H2O <=> 3-Deoxy-D-manno-octulosonate + Orthophosphate (R03350, EC 3.1.3.45). Catalysed by 3-deoxy-D-manno-octulosonate 8-phosphate phosphatase (KDO 8-P phosphatase): B204_000701.
(4) 3-Deoxy-D-manno-octulosonate => CMP-3-deoxy-D-manno-octulosonate. CTP + 3-Deoxy-D-manno-octulosonate <=> Diphosphate + CMP-3-deoxy-D-manno-octulosonate (R03351, EC 2.7.7.38). Catalysed by 3-deoxy-manno-octulosonate cytidylyltransferase (CMP-KDO synthetase): kdsB (B204_001664).

ADP-LDmanHep biosynthesis, sedoheptulose-7P => ADP-LDmanHep (module M00064, complete in this genome):
(1) Sedoheptulose 7-phosphate => D-glycero-beta-D-manno-Heptose 7-phosphate. Reaction R05645.
(2) D-glycero-beta-D-manno-Heptose 7-phosphate => D-glycero-beta-D-manno-Heptose 1,7-bisphosphate. Reaction R05646.
(3) D-glycero-beta-D-manno-Heptose 1,7-bisphosphate => D-glycero-beta-D-manno-Heptose 1-phosphate. D-glycero-beta-D-manno-Heptose 1,7-bisphosphate + H2O <=> D-glycero-beta-D-manno-Heptose 1-phosphate + Orthophosphate (R05647, EC 3.1.3.82). Catalysed by D-glycero-D-manno-heptose 1,7-bisphosphate phosphatase: B204_002301.
(4) D-glycero-beta-D-manno-Heptose 1-phosphate => ADP-D-glycero-beta-D-manno-heptose. ATP + D-glycero-beta-D-manno-Heptose 1-phosphate <=> Diphosphate + ADP-D-glycero-beta-D-manno-heptose (R05644, EC 2.7.7.70). Catalysed by D-glycero-beta-D-manno-heptose 1-phosphate adenylyltransferase: rfaE2 (B204_000503).
(5) ADP-D-glycero-beta-D-manno-heptose <=> ADP-L-glycero-beta-D-manno-heptose (R05176, EC 5.1.3.20). Catalysed by ADP-L-glycero-D-manno-heptose 6-epimerase: rfaD (B204_000502).

dTDP-L-Rha biosynthesis, Glc-1P => dTDP-L-Rha (module M00793, complete in this genome):
(1) D-Glucose 1-phosphate => dTDP-glucose. dTTP + D-Glucose 1-phosphate <=> Diphosphate + dTDP-glucose (R02328, EC 2.7.7.24). Catalysed by glucose-1-phosphate thymidylyltransferase: rfbA (B204_002656).
(2) dTDP-glucose => dTDP-4-oxo-6-deoxy-D-glucose. dTDP-glucose <=> dTDP-4-oxo-6-deoxy-D-glucose + H2O (R06513, EC 4.2.1.46). Catalysed by dTDP-glucose 4,6-dehydratase: rfbB (B204_002657).
(3) dTDP-4-oxo-6-deoxy-D-glucose => dTDP-4-dehydro-beta-L-rhamnose. Reaction R06514.
(4) dTDP-4-dehydro-beta-L-rhamnose => dTDP-L-rhamnose. dTDP-L-rhamnose + NADP+ <=> dTDP-4-dehydro-beta-L-rhamnose + NADPH + H+ (R02777, EC 1.1.1.133). Catalysed by dTDP-4-dehydrorhamnose reductase: rfbD (B204_002655).

GDP-Man biosynthesis, Fru-6P => GDP-Man (module M01000, complete in this genome):
(1) D-Fructose 6-phosphate <=> D-Mannose 6-phosphate. Reaction R00772.
(2) D-Mannose 6-phosphate <=> D-Mannose 1-phosphate (R01818, EC 5.4.2.8). Catalysed by phosphomannomutase: glmM (B204_002399).
(3) D-Mannose 1-phosphate => GDP-mannose. GTP + D-Mannose 1-phosphate <=> Diphosphate + GDP-mannose (R00885, EC 2.7.7.13). Catalysed by mannose-1-phosphate guanylyltransferase: B204_001951.

UDP-MurNAc biosynthesis, Fru-6P => UDP-MurNAc (module M00995, partly present):
(1) D-Fructose 6-phosphate => D-Glucosamine 6-phosphate. L-Glutamine + D-Fructose 6-phosphate <=> L-Glutamate + D-Glucosamine 6-phosphate (R00768, EC 2.6.1.16). Catalysed by glutamine---fructose-6-phosphate transaminase (isomerizing): glmS (B204_000955).
(2) D-Glucosamine 6-phosphate => alpha-D-Glucosamine 1-phosphate. Reaction R02060.
(3) alpha-D-Glucosamine 1-phosphate => N-Acetyl-alpha-D-glucosamine 1-phosphate. Acetyl-CoA + alpha-D-Glucosamine 1-phosphate <=> CoA + N-Acetyl-alpha-D-glucosamine 1-phosphate (R05332, EC 2.3.1.157). Catalysed by bifunctional UDP-N-acetylglucosamine pyrophosphorylase / glucosamine-1-phosphate N-acetyltransferase: B204_000248.
(4) N-Acetyl-alpha-D-glucosamine 1-phosphate => UDP-N-acetyl-alpha-D-glucosamine. UTP + N-Acetyl-alpha-D-glucosamine 1-phosphate <=> Diphosphate + UDP-N-acetyl-alpha-D-glucosamine (R00416, EC 2.7.7.23). Catalysed by bifunctional UDP-N-acetylglucosamine pyrophosphorylase / glucosamine-1-phosphate N-acetyltransferase: B204_000248.
(5) UDP-N-acetyl-alpha-D-glucosamine => UDP-N-acetyl-3-(1-carboxyvinyl)-D-glucosamine. Phosphoenolpyruvate + UDP-N-acetyl-alpha-D-glucosamine <=> UDP-N-acetyl-3-(1-carboxyvinyl)-D-glucosamine + Orthophosphate (R00660, EC 2.5.1.7). Catalysed by UDP-N-acetylglucosamine 1-carboxyvinyltransferase: murA (B204_001518).
(6) UDP-N-acetyl-3-(1-carboxyvinyl)-D-glucosamine => UDP-N-acetylmuramate. Reaction R03191 or R03192.

Further reactions:
- D-Glucose 1-phosphate => CDP-glucose. CTP + D-Glucose 1-phosphate <=> Diphosphate + CDP-glucose (R00956, EC 2.7.7.33). Catalysed by glucose-1-phosphate cytidylyltransferase: rfbF (B204_002633).
- GDP-mannose => GDP-4-dehydro-6-deoxy-D-mannose. GDP-mannose <=> GDP-4-dehydro-6-deoxy-D-mannose + H2O (R00888, EC 4.2.1.47). Catalysed by GDPmannose 4,6-dehydratase: gmd (B204_002555).
- D-glycero-alpha-D-manno-Heptose 1,7-bisphosphate => D-glycero-alpha-D-manno-Heptose 1-phosphate. D-glycero-alpha-D-manno-Heptose 1,7-bisphosphate + H2O <=> D-glycero-alpha-D-manno-Heptose 1-phosphate + Orthophosphate (R09771, EC 3.1.3.83). Catalysed by D-glycero-D-manno-heptose 1,7-bisphosphate phosphatase: B204_002301.
- alpha-D-Glucose 6-phosphate => D-Glucose 1-phosphate. D-Glucose 1-phosphate <=> alpha-D-Glucose 6-phosphate (R00959, EC 5.4.2.2). Catalysed by phosphoglucomutase: B204_002062.
- UDP-glucose <=> UDP-alpha-D-galactose (R00291, EC 5.1.3.2). Catalysed by UDP-glucose 4-epimerase: galE (B204_001338).

Modules complete in this genome:
- CMP-KDO biosynthesis, ribulose-5P => CMP-KDO (M00063)
- ADP-LDmanHep biosynthesis, sedoheptulose-7P => ADP-LDmanHep (M00064)
- dTDP-L-Rha biosynthesis, Glc-1P => dTDP-L-Rha (M00793)
- GDP-Man biosynthesis, Fru-6P => GDP-Man (M01000)
